A KEGG organism pathway
Organism: Streptomyces sp. FR-008 (Prokaryotes > Bacteria > Actinomycetota > Streptomyces)
Derived from the reference map by orthology, which does not show that the pathway is active here.
Only part of this genome's gene assignments is listed here.

Genes
SFR_1955: UDP-GlcNAc:undecaprenyl-phosphate/decaprenyl-phosphate GlcNAc-1-phosphate transferase [K02851; EC 2.7.8.33, 2.7.8.35]

This pathway is O-Antigen repeat unit biosynthesis - Streptomyces sp. FR-008.
KEGG pathway stfr00542
Class: Metabolism > Glycan biosynthesis and metabolism
